Lactobacillus johnsonii strain UMNLJ21 (Tjmoutinho/Lactobacillus): Glutathione metabolism
Organism: Lactobacillus johnsonii
3 reactions and 3 genes.
The model file names no subsystems; reactions are grouped by the subsystem or pathway that their identifiers have in BiGG, VMH, KEGG or MetaCyc, so a group may be only a fragment of its pathway.

1. L-cysteinylglycine dipeptidase (rxn00650_c), EC 3.4.11.1, 3.4.11.2, 3.4.11.23
   H2O + Cys-Gly <=> Glycine + L-Cysteine  (cytosol)
   Genes: 33959_._307_._peg_._1293 or 33959_._307_._peg_._1237

2. glutathione gamma-glutamylaminopeptidase (rxn00350_c), EC 2.3.2.2, 3.4.19.13
   L-Glutamate + Cys-Gly => H2O + GSH  (cytosol)

3. Thiosulfate:thiol sulfurtransferase (rxn06060_c), EC 2.8.1.3
   2 GSH + H2S2O3 <=> H+ + Sulfite + Oxidized glutathione + H2S  (cytosol)
   Genes: 33959_._307_._peg_._740